Lactobacillus helveticus strain KLDS1.8701 (Tjmoutinho/Lactobacillus): Histidine metabolism
Organism: Lactobacillus helveticus
6 reactions and 6 genes.
The model file names no subsystems; reactions are grouped by the subsystem or pathway that their identifiers have in BiGG, VMH, KEGG or MetaCyc, so a group may be only a fragment of its pathway.

1. beta-Alanyl-N(pai)-methyl-L-histidine hydrolase (rxn02353_c), EC 3.4.13.20, 3.4.13.5
   H2O + Anserine <=> beta-Alanine + 1-Methylhistidine  (cytosol)
   Genes: 1587_._22_._peg_._702

2. N-Formyl-L-aspartate amidohydrolase (rxn00376_c), EC 3.5.1.15, 3.5.1.8
   H2O + N-Formyl-L-aspartate <=> L-Aspartate + Formate  (cytosol)
   Genes: 1587_._22_._peg_._1611

3. N-Formimino-L-glutamate formiminohydrolase (rxn01639_c), EC 3.5.3.8
   L-Glutamate + Formamide => H2O + N-Formimino-L-glutamate  (cytosol)
   Genes: 1587_._22_._peg_._933

4. 5-Formiminotetrahydrofolate:L-glutamate N-formiminotransferase (rxn01641_c), EC 2.1.2.5
   L-Glutamate + 5-Formiminotetrahydrofolate <=> Tetrahydrofolate + N-Formimino-L-glutamate  (cytosol)
   Genes: 1587_._22_._peg_._1084

5. L-histidine carboxy-lyase (histamine-forming) (rxn00866_c), EC 4.1.1.22, 4.1.1.28
   H+ + L-Histidine <=> CO2 + Histamine  (cytosol)
   Genes: 1587_._22_._peg_._1337

6. D-erythro-1-(Imidazol-4-yl)glycerol 3-phosphate hydro-lyase (rxn02473_c), EC 4.2.1.19
   D-erythro-imidazol-glycerol-phosphate => H2O + imidazole acetol-phosphate  (cytosol)
   Genes: 1587_._22_._peg_._2327

Genes: 1587_._22_._peg_._702, 1587_._22_._peg_._1611, 1587_._22_._peg_._933, 1587_._22_._peg_._1337, 1587_._22_._peg_._2327, 1587_._22_._peg_._1084